Transport in an organism or community that the file does not name (part 1 of 5)
Subsystem of temp_beforeGIMME (diCenzo-Lab/011_2023_Soybean_FBA), a genome-scale metabolic model of an organism or community that the file does not name. It holds 891 reactions and 173 genes.
The model file names no subsystems; reactions are grouped by the subsystem or pathway that their identifiers have in BiGG, VMH, KEGG or MetaCyc, so a group may be only a fragment of its pathway.

- Leave_2-KETOGLUTARATE [mitochondrion] + Leave_2K-ADIPATE [cytosol] → Leave_2-KETOGLUTARATE [cytosol] + Leave_2K-ADIPATE [mitochondrion]. Leave_R_2KG-2K-ADIPATE_mc, no gene assigned.
- Leave_ASCORBATE [mitochondrion] + Leave_CPD-330 [cytosol] → Leave_ASCORBATE [cytosol] + Leave_CPD-330 [mitochondrion]. Leave_R_ASCORBATE_CPD-330_mc, no gene assigned.
- Leave_CARBON-DIOXIDE [mitochondrion] → Leave_CARBON-DIOXIDE [cytosol]. Leave_R_CO2_mc, no gene assigned.
- Leave_CARBON-DIOXIDE [compartment p] → Leave_CARBON-DIOXIDE [cytosol]. Leave_R_CO2_pc, no gene assigned.
- Leave_CARBON-DIOXIDE [compartment x] → Leave_CARBON-DIOXIDE [cytosol]. Leave_R_CO2_xc, no gene assigned.
- Leave_G3P [cytosol] + Leave_GAP [compartment p] → Leave_G3P [compartment p] + Leave_GAP [cytosol]. Leave_R_GAP_3PGA_pc, no gene assigned.
- Leave_CO-A [cytosol] + Leave_GLUTACONYL-COA [mitochondrion] → Leave_CO-A [mitochondrion] + Leave_GLUTACONYL-COA [cytosol]. Leave_R_GLUTACONYL-COA_CO-A_mc, no gene assigned.
- Leave_CO-A [cytosol] + Leave_GLUTACONYL-COA [compartment x] → Leave_CO-A [compartment x] + Leave_GLUTACONYL-COA [cytosol]. Leave_R_GLUTACONYL-COA_CO-A_xc, no gene assigned.
- Leave_WATER [compartment p] → Leave_WATER [cytosol]. Leave_R_H2O_pc, no gene assigned.
- Leave_ARACHIDIC_ACID [cytosol] + Leave_ATP [cytosol] + Leave_WATER [cytosol] → Leave_ADP [cytosol] + Leave_ARACHIDIC_ACID [compartment x] + Leave_PROTON [cytosol] + Leave_Pi [cytosol]. Leave_R_ARACHIDIC_ACID_xc, no gene assigned.
- Leave_ADP [cytosol] + Leave_ATP [compartment p] + Leave_Pi [cytosol] → Leave_ADP [compartment p] + Leave_ATP [cytosol] + Leave_Pi [compartment p]. Leave_R_ATP_ADP_Pi_pc, no gene assigned.
- Leave_AMP [compartment x] + Leave_ATP [cytosol] → Leave_AMP [cytosol] + Leave_ATP [compartment x]. Leave_R_AMP_ATP_xc, no gene assigned.
- Leave_AMP [cytosol] + Leave_ATP [mitochondrion] → Leave_AMP [mitochondrion] + Leave_ATP [cytosol]. Leave_R_ATP_AMP_mc, no gene assigned.
- 2 Leave_ATP [cytosol] + Leave_PALMITATE [cytosol] + 2 Leave_WATER [cytosol] → 2 Leave_ADP [cytosol] + Leave_PALMITATE [compartment x] + 2 Leave_PROTON [cytosol] + 2 Leave_Pi [cytosol]. Leave_R_PALMITATE_rev_xc, no gene assigned.
- Leave_ADP [cytosol] + Leave_ATP [compartment x] → Leave_ADP [compartment x] + Leave_ATP [cytosol]. Leave_R_ATP_ADP_xc, no gene assigned.
- Leave_10-FORMYL-THF [cytosol] + 0.25 Leave_ATP [cytosol] → Leave_10-FORMYL-THF [compartment p] + 0.25 Leave_ADP [cytosol] + 0.25 Leave_PROTON [cytosol] + 0.25 Leave_Pi [cytosol]. Leave_R_10-FORMYL-THF_cp, no gene assigned.
- Leave_10-FORMYL-THF [compartment p] + 0.25 Leave_ATP [cytosol] → Leave_10-FORMYL-THF [cytosol] + 0.25 Leave_ADP [cytosol] + 0.25 Leave_PROTON [cytosol] + 0.25 Leave_Pi [cytosol]. Leave_R_10-FORMYL-THF_pc, no gene assigned.
- Leave_CIS-ACONITATE [cytosol] + Leave_MAL [mitochondrion] + Leave_PROTON [cytosol] → Leave_CIS-ACONITATE [mitochondrion] + Leave_MAL [cytosol] + Leave_PROTON [mitochondrion]. Leave_R_MAL_ACONITATE_mc, no gene assigned.
- Leave_2-KETOGLUTARATE [mitochondrion] + Leave_MAL [cytosol] → Leave_2-KETOGLUTARATE [cytosol] + Leave_MAL [mitochondrion]. Leave_R_2KG_MAL_mc, no gene assigned.
- Leave_MAL [mitochondrion] + Leave_PROTON [cytosol] + Leave_THREO-DS-ISO-CITRATE [cytosol] → Leave_MAL [cytosol] + Leave_PROTON [mitochondrion] + Leave_THREO-DS-ISO-CITRATE [mitochondrion]. Leave_R_MAL_ISOCITRATE_mc, no gene assigned.
- Leave_2-KETOGLUTARATE [compartment p] + Leave_MAL [cytosol] → Leave_2-KETOGLUTARATE [cytosol] + Leave_MAL [compartment p]. Leave_R_2KG_MAL_pc, no gene assigned.
- Leave_GLT [compartment p] + Leave_MAL [cytosol] → Leave_GLT [cytosol] + Leave_MAL [compartment p]. Leave_R_GLT_MAL_pc, no gene assigned.
- Leave_GLN [mitochondrion] + Leave_GLT [cytosol] → Leave_GLN [cytosol] + Leave_GLT [mitochondrion]. Leave_R_GLN_GLU_mc, no gene assigned.
- Leave_GLN [compartment p] + Leave_GLT [cytosol] → Leave_GLN [cytosol] + Leave_GLT [compartment p]. Leave_R_GLN_GLU_pc, no gene assigned.
- Leave_GLT [cytosol] + Leave_PRO [mitochondrion] → Leave_GLT [mitochondrion] + Leave_PRO [cytosol]. Leave_R_PRO_GLU_mc, no gene assigned.
- 0.25 Leave_ATP [cytosol] + Leave_PRO [cytosol] → 0.25 Leave_ADP [cytosol] + 0.25 Leave_PROTON [cytosol] + Leave_PRO [mitochondrion] + 0.25 Leave_Pi [cytosol]. Leave_R_PRO_cm, no gene assigned.
- Leave_CIS-ACONITATE [cytosol] + Leave_OXALACETIC_ACID [mitochondrion] + Leave_PROTON [cytosol] → Leave_CIS-ACONITATE [mitochondrion] + Leave_OXALACETIC_ACID [cytosol] + Leave_PROTON [mitochondrion]. Leave_R_OAA_ACONITATE_mc, no gene assigned.
- 0.25 Leave_ATP [cytosol] + Leave_OXALACETIC_ACID [cytosol] → 0.25 Leave_ADP [cytosol] + Leave_OXALACETIC_ACID [compartment x] + 0.25 Leave_PROTON [cytosol] + 0.25 Leave_Pi [cytosol]. Leave_R_OAA_cx, no gene assigned.
- 0.25 Leave_ATP [cytosol] + Leave_OXALACETIC_ACID [compartment x] → 0.25 Leave_ADP [cytosol] + Leave_OXALACETIC_ACID [cytosol] + 0.25 Leave_PROTON [cytosol] + 0.25 Leave_Pi [cytosol]. Leave_R_OAA_xc, no gene assigned.
- Leave_CIT [cytosol] + Leave_OXALACETIC_ACID [mitochondrion] + Leave_PROTON [cytosol] → Leave_CIT [mitochondrion] + Leave_OXALACETIC_ACID [cytosol] + Leave_PROTON [mitochondrion]. Leave_R_OAA_CIT_mc, no gene assigned.
- 0.25 Leave_ATP [cytosol] + Leave_PROTON [mitochondrion] → 0.25 Leave_ADP [cytosol] + 1.25 Leave_PROTON [cytosol] + 0.25 Leave_Pi [cytosol]. Leave_R_PROTON_mc, no gene assigned.
- 0.25 Leave_ATP [cytosol] + 0.75 Leave_PROTON [cytosol] → 0.25 Leave_ADP [cytosol] + Leave_PROTON [mitochondrion] + 0.25 Leave_Pi [cytosol]. Leave_R_PROTON_cm, no gene assigned.
- Leave_DIHYDROXY-ACETONE-PHOSPHATE [compartment p] + Leave_Pi [cytosol] → Leave_DIHYDROXY-ACETONE-PHOSPHATE [cytosol] + Leave_Pi [compartment p]. Leave_R_DHAP_Pi_pc, no gene assigned.
- Leave_PROTON [compartment p] + Leave_Pi [compartment p] → Leave_PROTON [cytosol] + Leave_Pi [cytosol]. Leave_R_Pi_H+_pc, no gene assigned.
- 0.25 Leave_ATP [cytosol] + 0.75 Leave_PROTON [cytosol] → 0.25 Leave_ADP [cytosol] + Leave_PROTON [compartment p] + 0.25 Leave_Pi [cytosol]. Leave_R_PROTON_cp, no gene assigned.
- 0.25 Leave_ATP [cytosol] + Leave_PROTON [compartment p] → 0.25 Leave_ADP [cytosol] + 1.25 Leave_PROTON [cytosol] + 0.25 Leave_Pi [cytosol]. Leave_R_PROTON_pc, no gene assigned.
- 0.25 Leave_ATP [cytosol] + 0.75 Leave_PROTON [cytosol] → 0.25 Leave_ADP [cytosol] + Leave_PROTON [compartment x] + 0.25 Leave_Pi [cytosol]. Leave_R_PROTON_cx, no gene assigned.
- 0.25 Leave_ATP [cytosol] + Leave_PROTON [compartment x] → 0.25 Leave_ADP [cytosol] + 1.25 Leave_PROTON [cytosol] + 0.25 Leave_Pi [cytosol]. Leave_R_PROTON_xc, no gene assigned.
- Leave_PHOSPHO-ENOL-PYRUVATE [compartment p] + Leave_Pi [cytosol] → Leave_PHOSPHO-ENOL-PYRUVATE [cytosol] + Leave_Pi [compartment p]. Leave_R_PEP_Pi_pc, no gene assigned.
- Leave_Pi [cytosol] + Leave_SUC [mitochondrion] → Leave_Pi [mitochondrion] + Leave_SUC [cytosol]. Leave_R_SUC_Pi_mc, no gene assigned.
- 0.25 Leave_ATP [cytosol] + Leave_Pi [mitochondrion] → 0.25 Leave_ADP [cytosol] + 0.25 Leave_PROTON [cytosol] + 1.25 Leave_Pi [cytosol]. Leave_R_Pi_H+_mc, no gene assigned.
- Leave_Pi [cytosol] + Leave_XYLULOSE-5-PHOSPHATE [compartment p] → Leave_Pi [compartment p] + Leave_XYLULOSE-5-PHOSPHATE [cytosol]. Leave_R_X5P_Pi_pc, no gene assigned.
- 0.25 Leave_ATP [cytosol] + 0.75 Leave_Pi [cytosol] → 0.25 Leave_ADP [cytosol] + 0.25 Leave_PROTON [cytosol] + Leave_Pi [mitochondrion]. Leave_R_Pi_H+_cm, no gene assigned.
- 0.25 Leave_ATP [cytosol] + 0.75 Leave_Pi [cytosol] → 0.25 Leave_ADP [cytosol] + 0.25 Leave_PROTON [cytosol] + Leave_Pi [compartment x]. Leave_R_Pi_cx, no gene assigned.
- 0.25 Leave_ATP [cytosol] + Leave_Pi [compartment x] → 0.25 Leave_ADP [cytosol] + 0.25 Leave_PROTON [cytosol] + 1.25 Leave_Pi [cytosol]. Leave_R_Pi_xc, no gene assigned.
- Leave_2-KETOGLUTARATE [mitochondrion] + Leave_SUC [cytosol] → Leave_2-KETOGLUTARATE [cytosol] + Leave_SUC [mitochondrion]. Leave_R_2KG_SUC_mc, no gene assigned.
- Leave_OXALACETIC_ACID [mitochondrion] + Leave_SUC [cytosol] → Leave_OXALACETIC_ACID [cytosol] + Leave_SUC [mitochondrion]. Leave_R_OAA_SUC_mc, no gene assigned.
- 0.25 Leave_ATP [cytosol] + Leave_PRO [mitochondrion] → 0.25 Leave_ADP [cytosol] + 0.25 Leave_PROTON [cytosol] + Leave_PRO [cytosol] + 0.25 Leave_Pi [cytosol]. Leave_R_PRO_mc, no gene assigned.
- 0.25 Leave_ATP [cytosol] + Leave_PRO [cytosol] → 0.25 Leave_ADP [cytosol] + 0.25 Leave_PROTON [cytosol] + Leave_PRO [compartment p] + 0.25 Leave_Pi [cytosol]. Leave_R_PRO_cp, no gene assigned.
- 0.25 Leave_ATP [cytosol] + Leave_PRO [compartment p] → 0.25 Leave_ADP [cytosol] + 0.25 Leave_PROTON [cytosol] + Leave_PRO [cytosol] + 0.25 Leave_Pi [cytosol]. Leave_R_PRO_pc, no gene assigned.
- 0.25 Leave_ATP [cytosol] + Leave_GLT [cytosol] → 0.25 Leave_ADP [cytosol] + Leave_GLT [compartment x] + 0.25 Leave_PROTON [cytosol] + 0.25 Leave_Pi [cytosol]. Leave_R_GLT_cx, no gene assigned.
- 0.25 Leave_ATP [cytosol] + Leave_GLT [compartment x] → 0.25 Leave_ADP [cytosol] + Leave_GLT [cytosol] + 0.25 Leave_PROTON [cytosol] + 0.25 Leave_Pi [cytosol]. Leave_R_GLT_xc, no gene assigned.
- Leave_MAL [cytosol] + Leave_OXALACETIC_ACID [mitochondrion] → Leave_MAL [mitochondrion] + Leave_OXALACETIC_ACID [cytosol]. Leave_R_OAA_MAL_mc, no gene assigned.
- 0.25 Leave_ATP [cytosol] + Leave_MAL [cytosol] → 0.25 Leave_ADP [cytosol] + Leave_MAL [compartment x] + 0.25 Leave_PROTON [cytosol] + 0.25 Leave_Pi [cytosol]. Leave_R_MAL_cx, no gene assigned.
- 0.25 Leave_ATP [cytosol] + Leave_MAL [compartment x] → 0.25 Leave_ADP [cytosol] + Leave_MAL [cytosol] + 0.25 Leave_PROTON [cytosol] + 0.25 Leave_Pi [cytosol]. Leave_R_MAL_xc, no gene assigned.
- Leave_3-KETOBUTYRATE [cytosol] + 0.25 Leave_ATP [cytosol] → Leave_3-KETOBUTYRATE [mitochondrion] + 0.25 Leave_ADP [cytosol] + 0.25 Leave_PROTON [cytosol] + 0.25 Leave_Pi [cytosol]. Leave_R_2KETOBUTYRYL-TRANS_cm, no gene assigned.
- Leave_3-KETOBUTYRATE [mitochondrion] + 0.25 Leave_ATP [cytosol] → Leave_3-KETOBUTYRATE [cytosol] + 0.25 Leave_ADP [cytosol] + 0.25 Leave_PROTON [cytosol] + 0.25 Leave_Pi [cytosol]. Leave_R_2KETOBUTYRYL-TRANS_mc, no gene assigned.
- Leave_2-OXOBUTANOATE [cytosol] + 0.25 Leave_ATP [cytosol] → Leave_2-OXOBUTANOATE [compartment p] + 0.25 Leave_ADP [cytosol] + 0.25 Leave_PROTON [cytosol] + 0.25 Leave_Pi [cytosol]. Leave_R_2OXOBUT-TRANS_cp, no gene assigned.
- Leave_2-OXOBUTANOATE [compartment p] + 0.25 Leave_ATP [cytosol] → Leave_2-OXOBUTANOATE [cytosol] + 0.25 Leave_ADP [cytosol] + 0.25 Leave_PROTON [cytosol] + 0.25 Leave_Pi [cytosol]. Leave_R_2OXOBUT-TRANS_pc, no gene assigned.
- Leave_4-AMINO-BUTYRATE [cytosol] + 0.25 Leave_ATP [cytosol] → Leave_4-AMINO-BUTYRATE [mitochondrion] + 0.25 Leave_ADP [cytosol] + 0.25 Leave_PROTON [cytosol] + 0.25 Leave_Pi [cytosol]. Leave_R_4-AMINO-BUTYRATE_cm, no gene assigned.
- Leave_4-AMINO-BUTYRATE [mitochondrion] + 0.25 Leave_ATP [cytosol] → Leave_4-AMINO-BUTYRATE [cytosol] + 0.25 Leave_ADP [cytosol] + 0.25 Leave_PROTON [cytosol] + 0.25 Leave_Pi [cytosol]. Leave_R_4-AMINO-BUTYRATE_mc, no gene assigned.
- Leave_5-METHYL-THF [cytosol] + 0.25 Leave_ATP [cytosol] → Leave_5-METHYL-THF [compartment p] + 0.25 Leave_ADP [cytosol] + 0.25 Leave_PROTON [cytosol] + 0.25 Leave_Pi [cytosol]. Leave_R_5-METHYL-THF_cp, no gene assigned.
- Leave_5-METHYL-THF [compartment p] + 0.25 Leave_ATP [cytosol] → Leave_5-METHYL-THF [cytosol] + 0.25 Leave_ADP [cytosol] + 0.25 Leave_PROTON [cytosol] + 0.25 Leave_Pi [cytosol]. Leave_R_5-METHYL-THF_pc, no gene assigned.
- Leave_ACETALD [cytosol] + 0.25 Leave_ATP [cytosol] → Leave_ACETALD [mitochondrion] + 0.25 Leave_ADP [cytosol] + 0.25 Leave_PROTON [cytosol] + 0.25 Leave_Pi [cytosol]. Leave_R_ACETALD_cm, no gene assigned.
- Leave_ACETALD [mitochondrion] + 0.25 Leave_ATP [cytosol] → Leave_ACETALD [cytosol] + 0.25 Leave_ADP [cytosol] + 0.25 Leave_PROTON [cytosol] + 0.25 Leave_Pi [cytosol]. Leave_R_ACETALD_mc, no gene assigned.
- Leave_ACET [cytosol] + 0.25 Leave_ATP [cytosol] → Leave_ACET [mitochondrion] + 0.25 Leave_ADP [cytosol] + 0.25 Leave_PROTON [cytosol] + 0.25 Leave_Pi [cytosol]. Leave_R_ACET_cm, no gene assigned.
- Leave_ACET [mitochondrion] + 0.25 Leave_ATP [cytosol] → Leave_ACET [cytosol] + 0.25 Leave_ADP [cytosol] + 0.25 Leave_PROTON [cytosol] + 0.25 Leave_Pi [cytosol]. Leave_R_ACET_mc, no gene assigned.
- Leave_ACET [cytosol] + 0.25 Leave_ATP [cytosol] → Leave_ACET [compartment p] + 0.25 Leave_ADP [cytosol] + 0.25 Leave_PROTON [cytosol] + 0.25 Leave_Pi [cytosol]. Leave_R_ACET_cp, no gene assigned.
- Leave_ACET [compartment p] + 0.25 Leave_ATP [cytosol] → Leave_ACET [cytosol] + 0.25 Leave_ADP [cytosol] + 0.25 Leave_PROTON [cytosol] + 0.25 Leave_Pi [cytosol]. Leave_R_ACET_pc, no gene assigned.
- Leave_AMP [cytosol] + 0.25 Leave_ATP [cytosol] → 0.25 Leave_ADP [cytosol] + Leave_AMP [compartment p] + 0.25 Leave_PROTON [cytosol] + 0.25 Leave_Pi [cytosol]. Leave_R_AMP_cp, no gene assigned.
- Leave_AMP [compartment p] + 0.25 Leave_ATP [cytosol] → 0.25 Leave_ADP [cytosol] + Leave_AMP [cytosol] + 0.25 Leave_PROTON [cytosol] + 0.25 Leave_Pi [cytosol]. Leave_R_AMP_pc, no gene assigned.
- Leave_ARG [cytosol] + 0.25 Leave_ATP [cytosol] → 0.25 Leave_ADP [cytosol] + Leave_ARG [mitochondrion] + 0.25 Leave_PROTON [cytosol] + 0.25 Leave_Pi [cytosol]. Leave_R_ARG_cm, no gene assigned.
- Leave_ARG [mitochondrion] + Leave_L-ORNITHINE [cytosol] → Leave_ARG [cytosol] + Leave_L-ORNITHINE [mitochondrion]. Leave_R_ARG_ORNITHINE_mc, no gene assigned.
- Leave_ARG [mitochondrion] + 0.25 Leave_ATP [cytosol] → 0.25 Leave_ADP [cytosol] + Leave_ARG [cytosol] + 0.25 Leave_PROTON [cytosol] + 0.25 Leave_Pi [cytosol]. Leave_R_ARG_mc, no gene assigned.
- 0.25 Leave_ATP [cytosol] + Leave_LINOLENIC_ACID [cytosol] → 0.25 Leave_ADP [cytosol] + Leave_LINOLENIC_ACID [compartment p] + 0.25 Leave_PROTON [mitochondrion] + 0.25 Leave_Pi [mitochondrion]. Leave_R_Alpha-Linolenate_cp, no gene assigned.
- 0.25 Leave_ATP [cytosol] + Leave_LINOLENIC_ACID [compartment p] → 0.25 Leave_ADP [cytosol] + 0.25 Leave_PROTON [mitochondrion] + 0.25 Leave_Pi [mitochondrion] + Leave_LINOLENIC_ACID [cytosol]. Leave_R_Alpha-Linolenate_pc, no gene assigned.
- 0.25 Leave_ATP [cytosol] + Leave_CPD-4211 [cytosol] → 0.25 Leave_ADP [cytosol] + Leave_CPD-4211 [compartment x] + 0.25 Leave_PROTON [cytosol] + 0.25 Leave_Pi [cytosol]. Leave_R_CPD-4211_cx, no gene assigned.
- 0.25 Leave_ATP [cytosol] + Leave_CPD-4211 [compartment x] → 0.25 Leave_ADP [cytosol] + Leave_CPD-4211 [cytosol] + 0.25 Leave_PROTON [cytosol] + 0.25 Leave_Pi [cytosol]. Leave_R_CPD-4211_xc, no gene assigned.
- 0.25 Leave_ATP [cytosol] + Leave_CPD-499 [cytosol] → 0.25 Leave_ADP [cytosol] + Leave_CPD-499 [compartment x] + 0.25 Leave_PROTON [cytosol] + 0.25 Leave_Pi [cytosol]. Leave_R_CPD-499_cx, no gene assigned.
- 0.25 Leave_ATP [cytosol] + Leave_CPD-499 [compartment x] → 0.25 Leave_ADP [cytosol] + Leave_CPD-499 [cytosol] + 0.25 Leave_PROTON [cytosol] + 0.25 Leave_Pi [cytosol]. Leave_R_CPD-499_xc, no gene assigned.
- 0.25 Leave_ATP [cytosol] + Leave_CYS [cytosol] → 0.25 Leave_ADP [cytosol] + Leave_CYS [mitochondrion] + 0.25 Leave_PROTON [cytosol] + 0.25 Leave_Pi [cytosol]. Leave_R_CYS_cm, no gene assigned.
- 0.25 Leave_ATP [cytosol] + Leave_CYS [mitochondrion] → 0.25 Leave_ADP [cytosol] + Leave_CYS [cytosol] + 0.25 Leave_PROTON [cytosol] + 0.25 Leave_Pi [cytosol]. Leave_R_CYS_mc, no gene assigned.
- 0.25 Leave_ATP [cytosol] + Leave_CYS [cytosol] → 0.25 Leave_ADP [cytosol] + Leave_CYS [compartment p] + 0.25 Leave_PROTON [cytosol] + 0.25 Leave_Pi [cytosol]. Leave_R_CYS_cp, no gene assigned.
- 0.25 Leave_ATP [cytosol] + Leave_CYS [compartment p] → 0.25 Leave_ADP [cytosol] + Leave_CYS [cytosol] + 0.25 Leave_PROTON [cytosol] + 0.25 Leave_Pi [cytosol]. Leave_R_CYS_pc, no gene assigned.
- 0.25 Leave_ATP [cytosol] + Leave_DELTA3-ISOPENTENYL-PP [cytosol] → 0.25 Leave_ADP [cytosol] + Leave_DELTA3-ISOPENTENYL-PP [compartment p] + 0.25 Leave_PROTON [cytosol] + 0.25 Leave_Pi [cytosol]. Leave_R_DELTA3-ISOPENTENYL-PP_cp, no gene assigned.
- 0.25 Leave_ATP [cytosol] + Leave_DELTA3-ISOPENTENYL-PP [compartment p] → 0.25 Leave_ADP [cytosol] + Leave_DELTA3-ISOPENTENYL-PP [cytosol] + 0.25 Leave_PROTON [cytosol] + 0.25 Leave_Pi [cytosol]. Leave_R_DELTA3-ISOPENTENYL-PP_pc, no gene assigned.
- 0.25 Leave_ATP [cytosol] + Leave_DELTA3-ISOPENTENYL-PP [cytosol] → 0.25 Leave_ADP [cytosol] + Leave_DELTA3-ISOPENTENYL-PP [compartment x] + 0.25 Leave_PROTON [cytosol] + 0.25 Leave_Pi [cytosol]. Leave_R_DELTA3-ISOPENTENYL-PP_cx, no gene assigned.
- 0.25 Leave_ATP [cytosol] + Leave_DELTA3-ISOPENTENYL-PP [compartment x] → 0.25 Leave_ADP [cytosol] + Leave_DELTA3-ISOPENTENYL-PP [cytosol] + 0.25 Leave_PROTON [cytosol] + 0.25 Leave_Pi [cytosol]. Leave_R_DELTA3-ISOPENTENYL-PP_xc, no gene assigned.
- 0.25 Leave_ATP [cytosol] + Leave_DI-H-OROTATE [cytosol] → 0.25 Leave_ADP [cytosol] + Leave_DI-H-OROTATE [compartment p] + 0.25 Leave_PROTON [cytosol] + 0.25 Leave_Pi [cytosol]. Leave_R_DI-H-OROTATE_cp, no gene assigned.
- 0.25 Leave_ATP [cytosol] + Leave_DI-H-OROTATE [compartment p] → 0.25 Leave_ADP [cytosol] + Leave_DI-H-OROTATE [cytosol] + 0.25 Leave_PROTON [cytosol] + 0.25 Leave_Pi [cytosol]. Leave_R_DI-H-OROTATE_pc, no gene assigned.
- 0.25 Leave_ATP [cytosol] + Leave_DUMP [cytosol] → 0.25 Leave_ADP [cytosol] + Leave_DUMP [mitochondrion] + 0.25 Leave_PROTON [cytosol] + 0.25 Leave_Pi [cytosol]. Leave_R_DUMP_cm, no gene assigned.
- 0.25 Leave_ATP [cytosol] + Leave_DUMP [mitochondrion] → 0.25 Leave_ADP [cytosol] + Leave_DUMP [cytosol] + 0.25 Leave_PROTON [cytosol] + 0.25 Leave_Pi [cytosol]. Leave_R_DUMP_mc, no gene assigned.
- 0.25 Leave_ATP [cytosol] + Leave_FORMATE [cytosol] → 0.25 Leave_ADP [cytosol] + Leave_FORMATE [compartment p] + 0.25 Leave_PROTON [cytosol] + 0.25 Leave_Pi [cytosol]. Leave_R_FORMATE_cp, no gene assigned.
- 0.25 Leave_ATP [cytosol] + Leave_FORMATE [compartment p] → 0.25 Leave_ADP [cytosol] + Leave_FORMATE [cytosol] + 0.25 Leave_PROTON [cytosol] + 0.25 Leave_Pi [cytosol]. Leave_R_FORMATE_pc, no gene assigned.
- 0.25 Leave_ATP [cytosol] + Leave_FUM [cytosol] → 0.25 Leave_ADP [cytosol] + Leave_FUM [compartment p] + 0.25 Leave_PROTON [cytosol] + 0.25 Leave_Pi [cytosol]. Leave_R_FUM_cp, no gene assigned.
- 0.25 Leave_ATP [cytosol] + Leave_FUM [compartment p] → 0.25 Leave_ADP [cytosol] + Leave_FUM [cytosol] + 0.25 Leave_PROTON [cytosol] + 0.25 Leave_Pi [cytosol]. Leave_R_FUM_pc, no gene assigned.
- 0.25 Leave_ATP [cytosol] + Leave_GLYCERATE [cytosol] → 0.25 Leave_ADP [cytosol] + Leave_GLYCERATE [compartment p] + 0.25 Leave_PROTON [cytosol] + 0.25 Leave_Pi [cytosol]. Leave_R_GLYCERATE_cp, no gene assigned.
- 0.25 Leave_ATP [cytosol] + Leave_GLYCERATE [compartment p] → 0.25 Leave_ADP [cytosol] + Leave_GLYCERATE [cytosol] + 0.25 Leave_PROTON [cytosol] + 0.25 Leave_Pi [cytosol]. Leave_R_GLYCERATE_pc, no gene assigned.
- 0.25 Leave_ATP [cytosol] + Leave_GLYCERATE [cytosol] → 0.25 Leave_ADP [cytosol] + Leave_GLYCERATE [compartment x] + 0.25 Leave_PROTON [cytosol] + 0.25 Leave_Pi [cytosol]. Leave_R_Glycerate_cx, no gene assigned.
- 0.25 Leave_ATP [cytosol] + Leave_GLYCERATE [compartment x] → 0.25 Leave_ADP [cytosol] + Leave_GLYCERATE [cytosol] + 0.25 Leave_PROTON [cytosol] + 0.25 Leave_Pi [cytosol]. Leave_R_Glycerate_xc, no gene assigned.
- 0.25 Leave_ATP [cytosol] + Leave_GLYOX [cytosol] → 0.25 Leave_ADP [cytosol] + Leave_GLYOX [compartment p] + 0.25 Leave_PROTON [cytosol] + 0.25 Leave_Pi [cytosol]. Leave_R_GLYOX_cp, no gene assigned.
- 0.25 Leave_ATP [cytosol] + Leave_GLYOX [compartment p] → 0.25 Leave_ADP [cytosol] + Leave_GLYOX [cytosol] + 0.25 Leave_PROTON [cytosol] + 0.25 Leave_Pi [cytosol]. Leave_R_GLYOX_pc, no gene assigned.
- 0.25 Leave_ATP [cytosol] + Leave_GLYOX [cytosol] → 0.25 Leave_ADP [cytosol] + Leave_GLYOX [compartment x] + 0.25 Leave_PROTON [cytosol] + 0.25 Leave_Pi [cytosol]. Leave_R_GLYOX_cx, no gene assigned.
- 0.25 Leave_ATP [cytosol] + Leave_GLYOX [compartment x] → 0.25 Leave_ADP [cytosol] + Leave_GLYOX [cytosol] + 0.25 Leave_PROTON [cytosol] + 0.25 Leave_Pi [cytosol]. Leave_R_GLYOX_xc, no gene assigned.
- Leave_WATER [compartment x] → Leave_WATER [cytosol]. Leave_R_H2O_xc, no gene assigned.
- Leave_OXYGEN-MOLECULE [mitochondrion] → Leave_OXYGEN-MOLECULE [cytosol]. Leave_R_O2_mc, no gene assigned.
- Leave_OXYGEN-MOLECULE [compartment p] → Leave_OXYGEN-MOLECULE [cytosol]. Leave_R_O2_pc, no gene assigned.
- Leave_OXYGEN-MOLECULE [compartment x] → Leave_OXYGEN-MOLECULE [cytosol]. Leave_R_O2_xc, no gene assigned.
- Leave_ADENOSYL-HOMO-CYS [cytosol] + Leave_S-ADENOSYLMETHIONINE [compartment p] → Leave_ADENOSYL-HOMO-CYS [compartment p] + Leave_S-ADENOSYLMETHIONINE [cytosol]. Leave_R_SAM_SHAC_pc, no gene assigned.
- Leave_Ubiquinols [cytosol] + Leave_Ubiquinones [mitochondrion] → Leave_Ubiquinols [mitochondrion] + Leave_Ubiquinones [cytosol]. Leave_R_UBIQUINONE_UBIQUINOL_mc, no gene assigned.
- Root_2-KETOGLUTARATE [mitochondrion] + Root_2K-ADIPATE [cytosol] → Root_2-KETOGLUTARATE [cytosol] + Root_2K-ADIPATE [mitochondrion]. Root_R_2KG-2K-ADIPATE_mc, no gene assigned.
- Root_2-KETOGLUTARATE [cytosol] + 0.25 Root_ATP [cytosol] → Root_2-KETOGLUTARATE [compartment x] + 0.25 Root_ADP [cytosol] + 0.25 Root_PROTON [cytosol] + 0.25 Root_Pi [cytosol]. Root_R_2-KETOGLUTARATE_cx, no gene assigned.
- Root_2-KETOGLUTARATE [compartment x] + 0.25 Root_ATP [cytosol] → Root_2-KETOGLUTARATE [cytosol] + 0.25 Root_ADP [cytosol] + 0.25 Root_PROTON [cytosol] + 0.25 Root_Pi [cytosol]. Root_R_2-KETOGLUTARATE_xc, no gene assigned.
- Root_ADP [cytosol] + Root_ATP [compartment p] + Root_Pi [cytosol] → Root_ADP [compartment p] + Root_ATP [cytosol] + Root_Pi [compartment p]. Root_R_ATP_ADP_Pi_pc, no gene assigned.
- Root_AMP [compartment x] + Root_ATP [cytosol] → Root_AMP [cytosol] + Root_ATP [compartment x]. Root_R_AMP_ATP_xc, no gene assigned.
- Root_AMP [cytosol] + Root_ATP [mitochondrion] → Root_AMP [mitochondrion] + Root_ATP [cytosol]. Root_R_ATP_AMP_mc, no gene assigned.
- Root_10-FORMYL-THF [cytosol] + 0.25 Root_ATP [cytosol] → Root_10-FORMYL-THF [compartment p] + 0.25 Root_ADP [cytosol] + 0.25 Root_PROTON [cytosol] + 0.25 Root_Pi [cytosol]. Root_R_10-FORMYL-THF_cp, no gene assigned.
- Root_10-FORMYL-THF [compartment p] + 0.25 Root_ATP [cytosol] → Root_10-FORMYL-THF [cytosol] + 0.25 Root_ADP [cytosol] + 0.25 Root_PROTON [cytosol] + 0.25 Root_Pi [cytosol]. Root_R_10-FORMYL-THF_pc, no gene assigned.
- Root_ADP [cytosol] + Root_ATP [mitochondrion] → Root_ADP [mitochondrion] + Root_ATP [cytosol]. Root_R_ATP_ADP_mc, no gene assigned.
- Root_3-KETOBUTYRATE [cytosol] + 0.25 Root_ATP [cytosol] → Root_3-KETOBUTYRATE [mitochondrion] + 0.25 Root_ADP [cytosol] + 0.25 Root_PROTON [cytosol] + 0.25 Root_Pi [cytosol]. Root_R_2KETOBUTYRYL-TRANS_cm, no gene assigned.
- Root_3-KETOBUTYRATE [mitochondrion] + 0.25 Root_ATP [cytosol] → Root_3-KETOBUTYRATE [cytosol] + 0.25 Root_ADP [cytosol] + 0.25 Root_PROTON [cytosol] + 0.25 Root_Pi [cytosol]. Root_R_2KETOBUTYRYL-TRANS_mc, no gene assigned.
- Root_ADP [cytosol] + Root_ATP [compartment x] → Root_ADP [compartment x] + Root_ATP [cytosol]. Root_R_ATP_ADP_xc, no gene assigned.
- Root_2-OXOBUTANOATE [cytosol] + 0.25 Root_ATP [cytosol] → Root_2-OXOBUTANOATE [compartment p] + 0.25 Root_ADP [cytosol] + 0.25 Root_PROTON [cytosol] + 0.25 Root_Pi [cytosol]. Root_R_2OXOBUT-TRANS_cp, no gene assigned.
- Root_2-OXOBUTANOATE [compartment p] + 0.25 Root_ATP [cytosol] → Root_2-OXOBUTANOATE [cytosol] + 0.25 Root_ADP [cytosol] + 0.25 Root_PROTON [cytosol] + 0.25 Root_Pi [cytosol]. Root_R_2OXOBUT-TRANS_pc, no gene assigned.
- Root_2-KETOGLUTARATE [mitochondrion] + Root_CIT [cytosol] + Root_PROTON [cytosol] → Root_2-KETOGLUTARATE [cytosol] + Root_CIT [mitochondrion] + Root_PROTON [mitochondrion]. Root_R_2KG_CIT_mc, no gene assigned.
- Root_CIS-ACONITATE [cytosol] + Root_CIT [mitochondrion] → Root_CIS-ACONITATE [mitochondrion] + Root_CIT [cytosol]. Root_R_CIT_ACONITATE_mc, no gene assigned.
- Root_CIT [cytosol] + Root_MAL [mitochondrion] + Root_PROTON [cytosol] → Root_CIT [mitochondrion] + Root_MAL [cytosol] + Root_PROTON [mitochondrion]. Root_R_MAL_CIT_mc, no gene assigned.
- Root_2-KETOGLUTARATE [compartment p] + Root_MAL [cytosol] → Root_2-KETOGLUTARATE [cytosol] + Root_MAL [compartment p]. Root_R_2KG_MAL_pc, no gene assigned.
- Root_GLT [compartment p] + Root_MAL [cytosol] → Root_GLT [cytosol] + Root_MAL [compartment p]. Root_R_GLT_MAL_pc, no gene assigned.
- Root_GLN [mitochondrion] + Root_GLT [cytosol] → Root_GLN [cytosol] + Root_GLT [mitochondrion]. Root_R_GLN_GLU_mc, no gene assigned.
- Root_GLN [compartment p] + Root_GLT [cytosol] → Root_GLN [cytosol] + Root_GLT [compartment p]. Root_R_GLN_GLU_pc, no gene assigned.
- Root_GLT [cytosol] + Root_L-ASPARTATE [mitochondrion] → Root_GLT [mitochondrion] + Root_L-ASPARTATE [cytosol]. Root_R_L-ASPARTATE_GLU_mc, no gene assigned.
- 0.25 Root_ATP [cytosol] + Root_L-ASPARTATE [cytosol] → 0.25 Root_ADP [cytosol] + Root_L-ASPARTATE [compartment p] + 0.25 Root_PROTON [cytosol] + 0.25 Root_Pi [cytosol]. Root_R_L-ASPARTATE_cp, no gene assigned.
- 0.25 Root_ATP [cytosol] + Root_L-ASPARTATE [compartment p] → 0.25 Root_ADP [cytosol] + Root_L-ASPARTATE [cytosol] + 0.25 Root_PROTON [cytosol] + 0.25 Root_Pi [cytosol]. Root_R_L-ASPARTATE_pc, no gene assigned.
- 0.25 Root_ATP [cytosol] + Root_L-ASPARTATE [cytosol] → 0.25 Root_ADP [cytosol] + Root_L-ASPARTATE [compartment x] + 0.25 Root_PROTON [cytosol] + 0.25 Root_Pi [cytosol]. Root_R_L-ASPARTATE_cx, no gene assigned.
- 0.25 Root_ATP [cytosol] + Root_L-ASPARTATE [compartment x] → 0.25 Root_ADP [cytosol] + Root_L-ASPARTATE [cytosol] + 0.25 Root_PROTON [cytosol] + 0.25 Root_Pi [cytosol]. Root_R_L-ASPARTATE_xc, no gene assigned.
- Root_CIS-ACONITATE [cytosol] + Root_OXALACETIC_ACID [mitochondrion] + Root_PROTON [cytosol] → Root_CIS-ACONITATE [mitochondrion] + Root_OXALACETIC_ACID [cytosol] + Root_PROTON [mitochondrion]. Root_R_OAA_ACONITATE_mc, no gene assigned.
- 0.25 Root_ATP [cytosol] + Root_OXALACETIC_ACID [cytosol] → 0.25 Root_ADP [cytosol] + Root_OXALACETIC_ACID [compartment x] + 0.25 Root_PROTON [cytosol] + 0.25 Root_Pi [cytosol]. Root_R_OAA_cx, no gene assigned.
- 0.25 Root_ATP [cytosol] + Root_OXALACETIC_ACID [compartment x] → 0.25 Root_ADP [cytosol] + Root_OXALACETIC_ACID [cytosol] + 0.25 Root_PROTON [cytosol] + 0.25 Root_Pi [cytosol]. Root_R_OAA_xc, no gene assigned.
- Root_CIT [cytosol] + Root_PROTON [cytosol] + Root_SUC [mitochondrion] → Root_CIT [mitochondrion] + Root_PROTON [mitochondrion] + Root_SUC [cytosol]. Root_R_SUC_CIT_mc, no gene assigned.
- 0.25 Root_ATP [cytosol] + Root_PROTON [mitochondrion] → 0.25 Root_ADP [cytosol] + 1.25 Root_PROTON [cytosol] + 0.25 Root_Pi [cytosol]. Root_R_PROTON_mc, no gene assigned.
- 0.25 Root_ATP [cytosol] + 0.75 Root_PROTON [cytosol] → 0.25 Root_ADP [cytosol] + Root_PROTON [mitochondrion] + 0.25 Root_Pi [cytosol]. Root_R_PROTON_cm, no gene assigned.
- Root_GLC-6-P [compartment p] + Root_Pi [cytosol] → Root_GLC-6-P [cytosol] + Root_Pi [compartment p]. Root_R_G6P_Pi_pc, no gene assigned.
- Root_PROTON [compartment p] + Root_Pi [compartment p] → Root_PROTON [cytosol] + Root_Pi [cytosol]. Root_R_Pi_H+_pc, no gene assigned.
- 0.25 Root_ATP [cytosol] + 0.75 Root_PROTON [cytosol] → 0.25 Root_ADP [cytosol] + Root_PROTON [compartment p] + 0.25 Root_Pi [cytosol]. Root_R_PROTON_cp, no gene assigned.
- 0.25 Root_ATP [cytosol] + Root_PROTON [compartment p] → 0.25 Root_ADP [cytosol] + 1.25 Root_PROTON [cytosol] + 0.25 Root_Pi [cytosol]. Root_R_PROTON_pc, no gene assigned.
- 0.25 Root_ATP [cytosol] + 0.75 Root_PROTON [cytosol] → 0.25 Root_ADP [cytosol] + Root_PROTON [compartment x] + 0.25 Root_Pi [cytosol]. Root_R_PROTON_cx, no gene assigned.
- 0.25 Root_ATP [cytosol] + Root_PROTON [compartment x] → 0.25 Root_ADP [cytosol] + 1.25 Root_PROTON [cytosol] + 0.25 Root_Pi [cytosol]. Root_R_PROTON_xc, no gene assigned.
- Root_GAP [compartment p] + Root_Pi [cytosol] → Root_GAP [cytosol] + Root_Pi [compartment p]. Root_R_GAP_Pi_pc, no gene assigned.
- Root_MAL [mitochondrion] + Root_Pi [cytosol] → Root_MAL [cytosol] + Root_Pi [mitochondrion]. Root_R_MAL_Pi_mc, no gene assigned.
- 0.25 Root_ATP [cytosol] + Root_MAL [cytosol] → 0.25 Root_ADP [cytosol] + Root_MAL [compartment x] + 0.25 Root_PROTON [cytosol] + 0.25 Root_Pi [cytosol]. Root_R_MAL_cx, no gene assigned.
- 0.25 Root_ATP [cytosol] + Root_MAL [compartment x] → 0.25 Root_ADP [cytosol] + Root_MAL [cytosol] + 0.25 Root_PROTON [cytosol] + 0.25 Root_Pi [cytosol]. Root_R_MAL_xc, no gene assigned.
- Root_OXALACETIC_ACID [mitochondrion] + Root_Pi [cytosol] → Root_OXALACETIC_ACID [cytosol] + Root_Pi [mitochondrion]. Root_R_OAA_Pi_mc, no gene assigned.
- 0.25 Root_ATP [cytosol] + Root_Pi [mitochondrion] → 0.25 Root_ADP [cytosol] + 0.25 Root_PROTON [cytosol] + 1.25 Root_Pi [cytosol]. Root_R_Pi_H+_mc, no gene assigned.
- Root_PHOSPHO-ENOL-PYRUVATE [compartment p] + Root_Pi [cytosol] → Root_PHOSPHO-ENOL-PYRUVATE [cytosol] + Root_Pi [compartment p]. Root_R_PEP_Pi_pc, no gene assigned.
- Root_Pi [cytosol] + Root_XYLULOSE-5-PHOSPHATE [compartment p] → Root_Pi [compartment p] + Root_XYLULOSE-5-PHOSPHATE [cytosol]. Root_R_X5P_Pi_pc, no gene assigned.
- 0.25 Root_ATP [cytosol] + 0.75 Root_Pi [cytosol] → 0.25 Root_ADP [cytosol] + 0.25 Root_PROTON [cytosol] + Root_Pi [mitochondrion]. Root_R_Pi_H+_cm, no gene assigned.
- 0.25 Root_ATP [cytosol] + 0.75 Root_Pi [cytosol] → 0.25 Root_ADP [cytosol] + 0.25 Root_PROTON [cytosol] + Root_Pi [compartment x]. Root_R_Pi_cx, no gene assigned.
- 0.25 Root_ATP [cytosol] + Root_Pi [compartment x] → 0.25 Root_ADP [cytosol] + 0.25 Root_PROTON [cytosol] + 1.25 Root_Pi [cytosol]. Root_R_Pi_xc, no gene assigned.
- Root_OXALACETIC_ACID [mitochondrion] + Root_SUC [cytosol] → Root_OXALACETIC_ACID [cytosol] + Root_SUC [mitochondrion]. Root_R_OAA_SUC_mc, no gene assigned.
- Root_FUM [cytosol] + Root_SUC [mitochondrion] → Root_FUM [mitochondrion] + Root_SUC [cytosol]. Root_R_SUC_FUM_mc, no gene assigned.
- 0.25 Root_ATP [cytosol] + Root_GLT [cytosol] → 0.25 Root_ADP [cytosol] + Root_GLT [compartment x] + 0.25 Root_PROTON [cytosol] + 0.25 Root_Pi [cytosol]. Root_R_GLT_cx, no gene assigned.
- 0.25 Root_ATP [cytosol] + Root_GLT [compartment x] → 0.25 Root_ADP [cytosol] + Root_GLT [cytosol] + 0.25 Root_PROTON [cytosol] + 0.25 Root_Pi [cytosol]. Root_R_GLT_xc, no gene assigned.
- Root_4-AMINO-BUTYRATE [cytosol] + 0.25 Root_ATP [cytosol] → Root_4-AMINO-BUTYRATE [mitochondrion] + 0.25 Root_ADP [cytosol] + 0.25 Root_PROTON [cytosol] + 0.25 Root_Pi [cytosol]. Root_R_4-AMINO-BUTYRATE_cm, no gene assigned.
- Root_4-AMINO-BUTYRATE [mitochondrion] + 0.25 Root_ATP [cytosol] → Root_4-AMINO-BUTYRATE [cytosol] + 0.25 Root_ADP [cytosol] + 0.25 Root_PROTON [cytosol] + 0.25 Root_Pi [cytosol]. Root_R_4-AMINO-BUTYRATE_mc, no gene assigned.
- Root_5-METHYL-THF [cytosol] + 0.25 Root_ATP [cytosol] → Root_5-METHYL-THF [compartment p] + 0.25 Root_ADP [cytosol] + 0.25 Root_PROTON [cytosol] + 0.25 Root_Pi [cytosol]. Root_R_5-METHYL-THF_cp, no gene assigned.
- Root_5-METHYL-THF [compartment p] + 0.25 Root_ATP [cytosol] → Root_5-METHYL-THF [cytosol] + 0.25 Root_ADP [cytosol] + 0.25 Root_PROTON [cytosol] + 0.25 Root_Pi [cytosol]. Root_R_5-METHYL-THF_pc, no gene assigned.
- Root_ACETALD [cytosol] + 0.25 Root_ATP [cytosol] → Root_ACETALD [mitochondrion] + 0.25 Root_ADP [cytosol] + 0.25 Root_PROTON [cytosol] + 0.25 Root_Pi [cytosol]. Root_R_ACETALD_cm, no gene assigned.
- Root_ACETALD [mitochondrion] + 0.25 Root_ATP [cytosol] → Root_ACETALD [cytosol] + 0.25 Root_ADP [cytosol] + 0.25 Root_PROTON [cytosol] + 0.25 Root_Pi [cytosol]. Root_R_ACETALD_mc, no gene assigned.
- Root_ACET [cytosol] + 0.25 Root_ATP [cytosol] → Root_ACET [mitochondrion] + 0.25 Root_ADP [cytosol] + 0.25 Root_PROTON [cytosol] + 0.25 Root_Pi [cytosol]. Root_R_ACET_cm, no gene assigned.
- Root_ACET [mitochondrion] + 0.25 Root_ATP [cytosol] → Root_ACET [cytosol] + 0.25 Root_ADP [cytosol] + 0.25 Root_PROTON [cytosol] + 0.25 Root_Pi [cytosol]. Root_R_ACET_mc, no gene assigned.
- Root_ACET [cytosol] + 0.25 Root_ATP [cytosol] → Root_ACET [compartment p] + 0.25 Root_ADP [cytosol] + 0.25 Root_PROTON [cytosol] + 0.25 Root_Pi [cytosol]. Root_R_ACET_cp, no gene assigned.
- Root_ACET [compartment p] + 0.25 Root_ATP [cytosol] → Root_ACET [cytosol] + 0.25 Root_ADP [cytosol] + 0.25 Root_PROTON [cytosol] + 0.25 Root_Pi [cytosol]. Root_R_ACET_pc, no gene assigned.
- Root_ACET [cytosol] + 0.25 Root_ATP [cytosol] → Root_ACET [compartment x] + 0.25 Root_ADP [cytosol] + 0.25 Root_PROTON [cytosol] + 0.25 Root_Pi [cytosol]. Root_R_ACET_cx, no gene assigned.
- Root_ACET [compartment x] + 0.25 Root_ATP [cytosol] → Root_ACET [cytosol] + 0.25 Root_ADP [cytosol] + 0.25 Root_PROTON [cytosol] + 0.25 Root_Pi [cytosol]. Root_R_ACET_xc, no gene assigned.
- Root_AMINO-OH-HYDROXYMETHYL-DIHYDROPTERIDINE [cytosol] + 0.25 Root_ATP [cytosol] → 0.25 Root_ADP [cytosol] + Root_AMINO-OH-HYDROXYMETHYL-DIHYDROPTERIDINE [mitochondrion] + 0.25 Root_PROTON [cytosol] + 0.25 Root_Pi [cytosol]. Root_R_AMINO-OH-HYDROXYMETHYL-DIHYDROPTERIDINE_cm, no gene assigned.
- Root_AMINO-OH-HYDROXYMETHYL-DIHYDROPTERIDINE [mitochondrion] + 0.25 Root_ATP [cytosol] → 0.25 Root_ADP [cytosol] + Root_AMINO-OH-HYDROXYMETHYL-DIHYDROPTERIDINE [cytosol] + 0.25 Root_PROTON [cytosol] + 0.25 Root_Pi [cytosol]. Root_R_AMINO-OH-HYDROXYMETHYL-DIHYDROPTERIDINE_mc, no gene assigned.
- Root_AMP [cytosol] + 0.25 Root_ATP [cytosol] → 0.25 Root_ADP [cytosol] + Root_AMP [compartment p] + 0.25 Root_PROTON [cytosol] + 0.25 Root_Pi [cytosol]. Root_R_AMP_cp, no gene assigned.
- Root_AMP [compartment p] + 0.25 Root_ATP [cytosol] → 0.25 Root_ADP [cytosol] + Root_AMP [cytosol] + 0.25 Root_PROTON [cytosol] + 0.25 Root_Pi [cytosol]. Root_R_AMP_pc, no gene assigned.
- Root_ARG [cytosol] + 0.25 Root_ATP [cytosol] → 0.25 Root_ADP [cytosol] + Root_ARG [mitochondrion] + 0.25 Root_PROTON [cytosol] + 0.25 Root_Pi [cytosol]. Root_R_ARG_cm, no gene assigned.
- Root_ARG [mitochondrion] + Root_L-ORNITHINE [cytosol] → Root_ARG [cytosol] + Root_L-ORNITHINE [mitochondrion]. Root_R_ARG_ORNITHINE_mc, no gene assigned.
- Root_ARG [mitochondrion] + 0.25 Root_ATP [cytosol] → 0.25 Root_ADP [cytosol] + Root_ARG [cytosol] + 0.25 Root_PROTON [cytosol] + 0.25 Root_Pi [cytosol]. Root_R_ARG_mc, no gene assigned.
- 0.25 Root_ATP [cytosol] + Root_LINOLENIC_ACID [cytosol] → 0.25 Root_ADP [cytosol] + Root_LINOLENIC_ACID [compartment p] + 0.25 Root_PROTON [mitochondrion] + 0.25 Root_Pi [mitochondrion]. Root_R_Alpha-Linolenate_cp, no gene assigned.
- 0.25 Root_ATP [cytosol] + Root_LINOLENIC_ACID [compartment p] → 0.25 Root_ADP [cytosol] + 0.25 Root_PROTON [mitochondrion] + 0.25 Root_Pi [mitochondrion] + Root_LINOLENIC_ACID [cytosol]. Root_R_Alpha-Linolenate_pc, no gene assigned.
- 0.25 Root_ATP [cytosol] + Root_CPD-4211 [cytosol] → 0.25 Root_ADP [cytosol] + Root_CPD-4211 [compartment x] + 0.25 Root_PROTON [cytosol] + 0.25 Root_Pi [cytosol]. Root_R_CPD-4211_cx, no gene assigned.
- 0.25 Root_ATP [cytosol] + Root_CPD-4211 [compartment x] → 0.25 Root_ADP [cytosol] + Root_CPD-4211 [cytosol] + 0.25 Root_PROTON [cytosol] + 0.25 Root_Pi [cytosol]. Root_R_CPD-4211_xc, no gene assigned.
- 0.25 Root_ATP [cytosol] + Root_CPD-499 [cytosol] → 0.25 Root_ADP [cytosol] + Root_CPD-499 [compartment x] + 0.25 Root_PROTON [cytosol] + 0.25 Root_Pi [cytosol]. Root_R_CPD-499_cx, no gene assigned.
- 0.25 Root_ATP [cytosol] + Root_CPD-499 [compartment x] → 0.25 Root_ADP [cytosol] + Root_CPD-499 [cytosol] + 0.25 Root_PROTON [cytosol] + 0.25 Root_Pi [cytosol]. Root_R_CPD-499_xc, no gene assigned.
- 0.25 Root_ATP [cytosol] + Root_CYS [cytosol] → 0.25 Root_ADP [cytosol] + Root_CYS [mitochondrion] + 0.25 Root_PROTON [cytosol] + 0.25 Root_Pi [cytosol]. Root_R_CYS_cm, no gene assigned.
- 0.25 Root_ATP [cytosol] + Root_CYS [mitochondrion] → 0.25 Root_ADP [cytosol] + Root_CYS [cytosol] + 0.25 Root_PROTON [cytosol] + 0.25 Root_Pi [cytosol]. Root_R_CYS_mc, no gene assigned.
- 0.25 Root_ATP [cytosol] + Root_CYS [cytosol] → 0.25 Root_ADP [cytosol] + Root_CYS [compartment p] + 0.25 Root_PROTON [cytosol] + 0.25 Root_Pi [cytosol]. Root_R_CYS_cp, no gene assigned.
- 0.25 Root_ATP [cytosol] + Root_CYS [compartment p] → 0.25 Root_ADP [cytosol] + Root_CYS [cytosol] + 0.25 Root_PROTON [cytosol] + 0.25 Root_Pi [cytosol]. Root_R_CYS_pc, no gene assigned.
- 0.25 Root_ATP [cytosol] + Root_DELTA3-ISOPENTENYL-PP [cytosol] → 0.25 Root_ADP [cytosol] + Root_DELTA3-ISOPENTENYL-PP [compartment p] + 0.25 Root_PROTON [cytosol] + 0.25 Root_Pi [cytosol]. Root_R_DELTA3-ISOPENTENYL-PP_cp, no gene assigned.